GEM_ADVE_OB3b (junwony/OB3b_GEM): Riboflavin metabolism
Organism: an organism or community that the file does not name
10 reactions and 8 genes.
The model file names no subsystems; reactions are grouped by the subsystem or pathway that their identifiers have in BiGG, VMH, KEGG or MetaCyc, so a group may be only a fragment of its pathway.

1. D-ribulose 5-phosphate formate-lyase (L-3,4-dihydroxybutan-2-one 4-phosphate-forming), EC 4.1.99.12
   D-Ribulose5-phosphate -> Formate + H+ + 3-4-dihydroxy-2-butanone4-phosphate  (cytosol)
   Genes: ADVE02_v2_11313 and ADVE02_v2_20171
   Rhea 18458, 18460; KEGG R07281; MetaNetX MNXR97178

2. 5-amino-6-(D-ribitylamino)uracil butanedionetransferase, EC 2.5.1.78
   4--1-D-Ribitylamino-5-aminouracil + 3-4-dihydroxy-2-butanone4-phosphate <-> 2 H2O + Phosphate + H+ + 6-7-Dimethyl-8--1-D-ribityllumazine  (cytosol)
   Genes: ADVE02_v2_11019
   Rhea 26155; KEGG R04457; MetaNetX MNXR97501

3. 6,7-Dimethyl-8-(1-D-ribityl)lumazine:6,7-dimethyl-8-(1-D-ribityl)lumazine 2,3-butanediyltransferase, EC 2.5.1.9
   H+ + 2 6-7-Dimethyl-8--1-D-ribityllumazine -> Riboflavin + 4--1-D-Ribitylamino-5-aminouracil  (cytosol)
   Genes: ADVE02_v2_11017
   Rhea 20775, 20773; KEGG R00066; MetaNetX MNXR103430

4. ATP:riboflavin 5'-phosphotransferase, EC 2.7.1.26
   ATP + Riboflavin <-> ADP + FMN + H+  (cytosol)
   Genes: ADVE02_v2_12482
   Rhea 14360, 14358; KEGG R00549; MetaNetX MNXR103429

5. ATP:FMN adenylyltransferase, EC 2.7.7.2
   ATP + FMN -> PPi + FAD  (cytosol)
   Genes: ADVE02_v2_12482
   Rhea 17238, 17240; KEGG R00161; MetaNetX MNXR95501

6. 5-amino-6-(5-phospho-D-ribitylamino)uracil phosphohydrolase, EC 3.1.3.-, 3.1.3.104
   H2O + 5-Amino-6--5-phosphoribitylaminouracil <-> Phosphate + 4--1-D-Ribitylamino-5-aminouracil  (cytosol)

7. GTP 7,8-8,9-dihydrolase (diphosphate-forming), EC 3.5.4.25
   3 H2O + GTP -> PPi + Formate + 3 H+ + 2,5-Diamino-6-(5'-phosphoribosylamino)-4-pyrimidineone  (cytosol)
   Genes: ADVE02_v2_11313 and ADVE02_v2_20171
   Rhea 23707, 23705; KEGG R00425; MetaNetX MNXR141834, MNXR100455

8. 2,5-Diamino-6-hydroxy-4-(5-phosphoribosylamino)-pyrimidine 2-aminohydrolase, EC 3.5.4.26
   H2O + H+ + 2,5-Diamino-6-(5'-phosphoribosylamino)-4-pyrimidineone -> NH3 + 5-Amino-6--5-phosphoribosylaminouracil  (cytosol)
   Genes: ADVE02_v2_11016 and ADVE02_v2_20157
   Rhea 21869, 21871; KEGG R03459; MetaNetX MNXR97435, MNXR141996

9. 5-amino-6-(5-phosphoribitylamino)uracil:NADP+ 1'-oxidoreductase, EC 1.1.1.193
   NADP + 5-Amino-6--5-phosphoribitylaminouracil <-> NADPH + H+ + 5-Amino-6--5-phosphoribosylaminouracil  (cytosol)
   Genes: ADVE02_v2_11016 and ADVE02_v2_20157
   Rhea 17847, 17848; KEGG R03458; MetaNetX MNXR95898

10. 5,6-dimethylbenzimidazole synthase, EC 1.13.11.79, 1.14.99.40
   O2 + FMNH2 -> H2O + D-Erythrose4-phosphate + Dimethylbenzimidazole  (cytosol)
   Genes: ADVE02_v2_10278